. (ModelSEED/MicrobiomeNotebooks): Riboflavin metabolism
Organism: Desulfovibrio piger ATCC 29098
10 reactions and 6 genes.
The model file names no subsystems; reactions are grouped by the subsystem or pathway that their identifiers have in BiGG, VMH, KEGG or MetaCyc, so a group may be only a fragment of its pathway.

reaction | equation | compartment | EC | gene rule | PMID
rxn05040_c0: D-ribulose 5-phosphate formate-lyase (L-3,4-dihydroxybutan-2-one 4-phosphate-forming) | D-Ribulose5-phosphate → Formate + H+ + 3-4-dihydroxy-2-butanone4-phosphate | cytosol | 4.1.99.12 | OLCEDN_09080 or OLCEDN_11125 | -
rxn03080_c0: 5-amino-6-(D-ribitylamino)uracil butanedionetransferase | 4--1-D-Ribitylamino-5-aminouracil + 3-4-dihydroxy-2-butanone4-phosphate → 2 H2O + Phosphate + H+ + 6-7-Dimethyl-8--1-D-ribityllumazine | cytosol | 2.5.1.78 | OLCEDN_02140 | -
rxn00048_c0: 6,7-Dimethyl-8-(1-D-ribityl)lumazine:6,7-dimethyl-8-(1-D-ribityl)lumazine 2,3-butanediyltransferase | H+ + 2 6-7-Dimethyl-8--1-D-ribityllumazine → Riboflavin + 4--1-D-Ribitylamino-5-aminouracil | cytosol | 2.5.1.9 | OLCEDN_02145 | -
rxn00392_c0: ATP:riboflavin 5'-phosphotransferase | ATP + Riboflavin ⇌ ADP + FMN + H+ | cytosol | 2.7.1.26 | OLCEDN_09495 | -
rxn00122_c0: ATP:FMN adenylyltransferase | ATP + FMN → PPi + FAD | cytosol | 2.7.7.2 | OLCEDN_09495 | -
rxn00300_c0: GTP 7,8-8,9-dihydrolase (diphosphate-forming) | 3 H2O + GTP → PPi + Formate + 3 H+ + 2,5-Diamino-6-(5'-phosphoribosylamino)-4-pyrimidineone | cytosol | 3.5.4.25 | OLCEDN_09080 | -
rxn02475_c0: 2,5-Diamino-6-hydroxy-4-(5-phosphoribosylamino)-pyrimidine 2-aminohydrolase | H2O + H+ + 2,5-Diamino-6-(5'-phosphoribosylamino)-4-pyrimidineone → NH3 + 5-Amino-6--5-phosphoribosylaminouracil | cytosol | 3.5.4.26 | OLCEDN_02150 | -
rxn02474_c0: 5-amino-6-(5-phosphoribitylamino)uracil:NADP+ 1'-oxidoreductase | NADP + 5-Amino-6--5-phosphoribitylaminouracil ⇌ NADPH + H+ + 5-Amino-6--5-phosphoribosylaminouracil | cytosol | 1.1.1.193 | OLCEDN_02150 | -
rxn10506_c0: 2,5-diamino-6-ribitylamino-4(3H)-pyrimidinone 5'-phosphate deaminase | H2O + H+ + 2,5-diamino-6-ribitylamino-4(3H)-pyrimidinone 5'-phosphate → NH3 + 5-Amino-6--5-phosphoribitylaminouracil | cytosol | 3.5.4.- | OLCEDN_02150 | -
rxn05039_c0: pyrimidine phosphatase | H2O + 5-Amino-6--5-phosphoribitylaminouracil → Phosphate + 4--1-D-Ribitylamino-5-aminouracil | cytosol | 3.1.3.-, 3.1.3.104 | - | -

Genes: OLCEDN_09080, OLCEDN_11125, OLCEDN_09495, OLCEDN_02140, OLCEDN_02145, OLCEDN_02150